A KEGG organism pathway
Organism: Curtobacterium sp. TXMA1 (Prokaryotes > Bacteria > Actinomycetota > Curtobacterium)
Derived from the reference map by orthology, which does not show that the pathway is active here.
Only part of this genome's gene assignments is listed here.

Reactions
  Isochorismate => 2-Succinyl-5-enolpyruvyl-6-hydroxy-3-cyclohexene-1-carboxylate. Isochorismate + 2-Oxoglutarate <=> 2-Succinyl-5-enolpyruvyl-6-hydroxy-3-cyclohexene-1-carboxylate + CO2 (R08165, EC 2.2.1.9). Catalysed by 2-succinyl-5-enolpyruvyl-6-hydroxy-3-cyclohexene-1-carboxylate synthase: menD (LCG91_11070).

The pathway described above: Ubiquinone and other terpenoid-quinone biosynthesis - Curtobacterium sp. TXMA1
KEGG pathway curt00130
Class: Metabolism > Metabolism of cofactors and vitamins
